A KEGG organism pathway
Organism: Azospirillum sp. B510 (Prokaryotes > Bacteria > Alphaproteobacteria > Azospirillum)
Projected from a reference pathway through KEGG orthologs, so not all of it need apply to this organism.
Only part of this genome's gene assignments is listed here.

Reactions
Feruloyl-CoA => 4-Hydroxy-3-methoxyphenyl-beta-hydroxypropanoyl-CoA. Feruloyl-CoA + H2O <=> 4-Hydroxy-3-methoxyphenyl-beta-hydroxypropanoyl-CoA (R05772, EC 4.1.2.61). Catalysed by feruloyl-CoA hydratase/lyase: paaG (AZL_b03680).
4-Hydroxy-3-methoxyphenyl-beta-hydroxypropanoyl-CoA <=> 4-Hydroxy-3-methoxy-benzaldehyde + Acetyl-CoA (R05773, EC 4.1.2.61). Catalysed by feruloyl-CoA hydratase/lyase: paaG.

Name of this pathway: Biosynthesis of various alkaloids - Azospirillum sp. B510
KEGG pathway azl00996
Class: Metabolism > Biosynthesis of other secondary metabolites
